iCN652 (dxg-9527/mqc): Reactions with no subsystem
Organism: Acinetobacter baumannii AYE
56 reactions and 47 genes.

- 3-Phospho-D-glycerate ⇌ D-Glycerate 2-phosphate in the cytosol. Phosphoglycerate mutase, encoded by ABAYE3537.
- (R)-Glycerate + 2 H+ + Nicotinamide adenine dinucleotide - reduced ⇌ D-Glyceraldehyde + H2O + Nicotinamide adenine dinucleotide in the cytosol. Glyceraldehyde oxidoreductase (NAD), encoded by ABAYE1028 or ABAYE1460 or ABAYE2333 or ABAYE2837.
- 5-Formamido-1-(5-phospho-D-ribosyl)imidazole-4-carboxamide ⇌ H2O + IMP in the cytosol. IMP cyclohydrolase, encoded by ABAYE1367.
- Diphosphate + UMP C9H11N2O9P ⇌ 5-Phospho-alpha-D-ribose 1-diphosphate + Uracil in the cytosol. Uracil phosphoribosyltransferase, encoded by ABAYE3047.
- N-Acetyl-L-glutamyl 5-phosphate + H+ + Nicotinamide adenine dinucleotide phosphate - reduced → N-Acetyl-L-glutamate 5-semialdehyde + Nicotinamide adenine dinucleotide phosphate + Phosphate in the cytosol. N-acetyl-gamma-glutamyl-phosphate reductase, encoded by ABAYE1653.
- N-Acetyl-L-glutamate 5-semialdehyde + L-Glutamate → N2-Acetyl-L-ornithine + 2-Oxoglutarate in the cytosol. Acetylornithine transaminase, encoded by ABAYE1625.
- (S)-3-Methyl-2-oxopentanoate + L-Glutamate ⇌ 2-Oxoglutarate + L-Isoleucine in the cytosol. Branched-chain-amino-acid transaminase, encoded by ABAYE0577.
- L-Glutamate + Phenylpyruvate ⇌ 2-Oxoglutarate + L-Phenylalanine in the cytosol. L-Phenylalanine:2-oxoglutarate aminotransferase, encoded by ABAYE0951 or ABAYE3130 or ABAYE3795.
- 3-Methyl-2-oxobutanoate + L-Glutamate ⇌ 2-Oxoglutarate + L-Valine in the cytosol. BCTA_val, encoded by ABAYE0483.
- 0.488 L-Alanine + 0.281 L-Arginine + 0.229 L-Asparagine + 0.229 L-Aspartate + 40 ATP C10H12N5O13P3 + 0.087 L-Cysteine + 0.25 L-Glutamine + 0.25 L-Glutamate + 0.582 Glycine + 0.09 L-Histidine + 0.276 L-Isoleucine + 0.428 L-Leucine + 0.326 L-Lysine + 0.146 L-Methionine + 0.176 L-Phenylalanine + 0.21 L-Proline + 0.205 L-Serine + 0.241 L-Threonine + 0.054 L-Tryptophan + 0.131 L-Tyrosine + 0.402 L-Valine → 40 ADP C10H12N5O10P2 + 40 Phosphate + protein in the cytosol. PROTEIN, no gene assigned.
- 46 ATP C10H12N5O13P3 + 0.03 Cav c + 0.03 DNA + 0.038 exopolys + 0.02 Lipids c + 0.005 Lps c + 0.027 Peptido + 0.04 Phospholipid c + 0.6 protein + 0.19 RNA → 46 ADP C10H12N5O10P2 + Biomass: total + 46 Phosphate in the cytosol. BIOMASS, no gene assigned.
- Nicotinate D-ribonucleotide + Diphosphate → H+ + Nicotinate + 5-Phospho-alpha-D-ribose 1-diphosphate in the cytosol. Nicotinate phosphoribosyltransferase, encoded by ABAYE0102.
- (R)-Glycerate + Nicotinamide adenine dinucleotide phosphate ⇌ 2-Hydroxy-3-oxopropanoate + H+ + Nicotinamide adenine dinucleotide phosphate - reduced in the cytosol. TSRARb, encoded by ABAYE1786.
- Coenzyme A + (S)-Methylmalonate semialdehyde + Nicotinamide adenine dinucleotide → CO2 + Nicotinamide adenine dinucleotide - reduced + Propanoyl-CoA in the cytosol. MMSADP, encoded by ABAYE1296 or ABAYE3768.
- Flavin adenine dinucleotide oxidized + Propanoyl-CoA ⇌ Flavin adenine dinucleotide reduced + Propenoyl-CoA in the cytosol. PPDH, encoded by ABAYE1296 or ABAYE3768.
- Carn c + H2O → Beta-Alanine + L-Histidine in the cytosol. AHDPD, encoded by ABAYE1209.
- L-Histidine → Ammonium + Urocanate in the cytosol. Histidine ammonia lyase, encoded by ABAYE0076.
- H2O + Urocanate → 4-Imidazolone-5-propanoate in the cytosol. Urocanate hydratase, encoded by ABAYE0075.
- O Acetyl L homoserine C6H11NO4 + Hydrogen sulfide ⇌ Acetate + L-Homocysteine in the cytosol. HCYSS1, encoded by ABAYE0264.
- S-Adenosyl-L-methionine + L-Homocysteine → S-Adenosyl-L-homocysteine + H+ + L-Methionine in the cytosol. AHML, encoded by ABAYE2871.
- S-Adenosyl-L-homocysteine + H+ + 5 Methyltetrahydropteroyltri L glutamate C25H36N8O12 → S-Adenosyl-L-methionine + Tetrahydropteroyltri L glutamate C24H34N8O12 in the cytosol. AMS, no gene assigned.
- O-Acetyl-L-serine + Reduced thioredoxin + Thiosulfate → Acetate + L-Cysteine + H+ + Sulfite + Oxidized thioredoxin in the cytosol. ACSER, encoded by ABAYE3184 or ABAYE3696 or ABAYE0264.
- 2-Methyl-3-acetoacetyl-CoA + Coenzyme A → Acetyl-CoA + Propanoyl-CoA in the cytosol. ACCOAMA, encoded by ABAYE3471.
- Flavin adenine dinucleotide oxidized + Isobutyryl-CoA ⇌ 2-Methylprop-2-enoyl-CoA + Flavin adenine dinucleotide reduced in the cytosol. ACCOADH, encoded by ABAYE0476 or ABAYE2013.
- 2-Methylbutanoyl-CoA + Flavin adenine dinucleotide oxidized ⇌ Trans-2-Methylbut-2-enoyl-CoA + Flavin adenine dinucleotide reduced in the cytosol. ACCOADH2, encoded by ABAYE0476 or ABAYE2013.
- Dihydrolipoamide C8H17NOS2 + Glutaryl-CoA ⇌ S-Glutaryldihydrolipoamide + Coenzyme A in the cytosol. OGDE2, encoded by ABAYE0781.
- 4 Hydroxy 2 oxoglutarate C5H4O6 ⇌ Glyoxylate + Pyruvate in the cytosol. O4HA, encoded by ABAYE3280.
- Glycolate C2H3O3 + Nicotinamide adenine dinucleotide ⇌ Glyoxylate + H+ + Nicotinamide adenine dinucleotide - reduced in the cytosol. GLYCLTO, no gene assigned.
- Glycolate C2H3O3 + Nicotinamide adenine dinucleotide phosphate ⇌ Glyoxylate + H+ + Nicotinamide adenine dinucleotide phosphate - reduced in the cytosol. GLYCLTO_2, no gene assigned.
- 2-(alpha-Hydroxyethyl)thiamine diphosphate + Pyruvate → (S)-2-Acetolactate + Thiamine diphosphate in the cytosol. APL, encoded by (ABAYE2836 or ABAYE3239 or ABAYE3240) or ABAYE1030 or ABAYE0157 or (ABAYE1947 and ABAYE1948).
- (S)-2-Acetolactate + H+ + Nicotinamide adenine dinucleotide phosphate - reduced → (R)-2,3-Dihydroxy-3-methylbutanoate + Nicotinamide adenine dinucleotide phosphate in the cytosol. Acetohydroxy acid isomeroreductase, encoded by ABAYE3238.
- S-Acetyldihydrolipoamide + Thiamine diphosphate ⇌ Hydroxy ethyl Thiamin diphosphate + Lipoamide C8H15NOS2 in the cytosol. PDHE1, encoded by ABAYE0157 or (ABAYE1947 or ABAYE1948).
- 2-(alpha-Hydroxyethyl)thiamine diphosphate ⇌ Acetaldehyde + Thiamine diphosphate in the cytosol. PDC, encoded by ABAYE1030.
- H+ + Pyruvate + Thiamine diphosphate → 2-(alpha-Hydroxyethyl)thiamine diphosphate + CO2 in the cytosol. PDHE3, no gene assigned.
- 3-(4-Hydroxyphenyl)pyruvate + O2 → CO2 + Homogentisate in the cytosol. HPPDO4, encoded by ABAYE0064.
- 5-l-glutamyl-peptide + Taurine C2H7NO3S → 5-l-glutamyl-taurine + TRNA charged with amino acids for peptide synthesis in the cytosol. GGTP1, encoded by ABAYE2905.
- 5-l-glutamyl-peptide + se-methylselenocysteine → gamma-gamma-se-methylselenocysteine + TRNA charged with amino acids for peptide synthesis in the cytosol. GGTP2, encoded by ABAYE2905.
- 5-Amino-6-(5'-phosphoribitylamino)uracil + H2O → 4-(1-D-Ribitylamino)-5-aminouracil + Phosphate in the cytosol. A56PAR, no gene assigned.
- Crotonoyl-CoA + H2O ⇌ (R)-3-Hydroxybutyryl-CoA in the cytosol. H3BCD, encoded by ABAYE2836 or ABAYE3239 or ABAYE3240.
- Glycine + H2O + 5,10-Methylenetetrahydrofolate ⇌ L-Serine + 5,6,7,8-Tetrahydrofolate in the cytosol. GHMT, encoded by ABAYE2577 or ABAYE2646.
- N2-Formyl-N1-(5-phospho-D-ribosyl)glycinamide + 3 H+ + 5,6,7,8-Tetrahydrofolate → N1-(5-Phospho-D-ribosyl)glycinamide + H2O + 5,10-Methenyltetrahydrofolate in the cytosol. FGFT, encoded by ABAYE0888 or ABAYE2179.
- ATP C10H12N5O13P3 + Formate + N1-(5-Phospho-D-ribosyl)glycinamide → ADP C10H12N5O10P2 + N2-Formyl-N1-(5-phospho-D-ribosyl)glycinamide + H+ + Phosphate in the cytosol. AFGH, encoded by ABAYE2179.
- 0.163 Coenzyme A + 0.159 Flavin adenine dinucleotide oxidized + 0.274 FMN C17H19N4O9P + 0.405 Menaquinone 8 + 0.188 Nicotinamide adenine dinucleotide + 0.168 Nicotinamide adenine dinucleotide phosphate + 0.739 Pyridoxine + 0.281 5,6,7,8-Tetrahydrofolate → Cav c in the cytosol. CAV, no gene assigned.
- 4.4 ATP C10H12N5O13P3 + 0.987 DATP C10H12N5O12P3 + 0.631 DCTP C9H12N3O13P3 + 0.631 DGTP C10H12N5O13P3 + 0.987 DTTP C10H13N2O14P3 → 4.4 ADP C10H12N5O10P2 + DNA + 4.4 Phosphate + 3.237 Diphosphate in the cytosol. DNA, no gene assigned.
- 2.045 ATP C10H12N5O13P3 + 0.686 CTP C9H12N3O14P3 + 0.92 GTP C10H12N5O14P3 + 0.689 UTP C9H11N2O15P3 → 1.25 ADP C10H12N5O10P2 + 1.25 Phosphate + 3.091 Diphosphate + RNA in the cytosol. RNA, no gene assigned.
- 0.12 2-Acyl-sn-glycero-3-phosphoethanolamine (n-C16:0) + 0.168 Cardiolipin (tetrahexadecanoyl, n-C16:0) + 0.548 Phosphatidylethanolamine (dihexadecanoyl, n-C16:0) + 0.302 Phosphatidylglycerol (dihexadecanoyl, n-C16:0) → Phospholipid c in the cytosol. PHOSPHOLIPID, no gene assigned.
- 0.157 beta hydroxy dodecanoic acid + 0.058 decanoyl-ACP + 0.185 dodecanoyl-ACP + 0.067 heptadecanoyl-ACP + 0.06 heptadecenoyl-ACP + 1.082 hexadecanoyl-ACP + 0.74 hexadecenoyl-ACP + 0.032 octadecanoyl-ACP + 1.443 octadecenoyl-ACP + 0.012 pentadecanoyl-ACP + 0.013 tetradecanoyl-ACP → 3.692 Acyl carrier protein + Lipids c in the cytosol. LIPIDS, no gene assigned.
- 0.079 beta hydroxy dodecanoic acid + 0.071 beta hydroxy tetradecanoic acid + 0.037 dodecanoyl-ACP + 0.018 DTDP-L-rhamnose + 0.821 D-Glucose + 0.014 hexadecanoyl-ACP + 0.182 3-Deoxy-D-manno-2-octulosonate + 0.009 octadecanoyl-ACP + 0.008 octadecenoyl-ACP + 0.255 UDP N acetyl D galactosamine C17H25N3O17P2 + 0.365 UDP-N-acetyl-D-glucosamine + 0.656 UDPgalactose → 0.068 Acyl carrier protein + 0.068 DTDP C10H13N2O11P2 + Lps c + 1.276 UDP C9H11N2O12P2 in the cytosol. LPS, no gene assigned.
- 2.794 DTDP-L-rhamnose + 0.265 GDP-D-mannose + 2.117 D-Glucose → 2.794 DTDP C10H13N2O11P2 + exopolys + 0.265 UDP C9H11N2O12P2 in the cytosol. EXOPOLYS, no gene assigned.
- 1-Pyrroline-5-carboxylate + 2 H2O + Nicotinamide adenine dinucleotide phosphate → L-Glutamate + H+ + Nicotinamide adenine dinucleotide - reduced in the cytosol. PYR5CD2, no gene assigned.
- L-Glutamate + Mercaptopyruvate → 2-Oxoglutarate + L-Cysteine in the cytosol. ASPA3, encoded by ABAYE0951.
- 3-(4-Hydroxyphenyl)pyruvate + L-Glutamate → 2-Oxoglutarate + L-Tyrosine in the cytosol. HPATG, encoded by ABAYE0951 or ABAYE3130 or ABAYE3795.
- Adenosine + Phosphate ⇌ Adenine + Alpha-D-Ribose 1-phosphate in the cytosol. ADPADR, encoded by ABAYE0062.
- Glycine + H2O + O2 → Glyoxylate + Hydrogen peroxide + Ammonium in the cytosol. GLYOT, encoded by ABAYE2910.
- 2 Hydrogen peroxide → 2 H2O + 2 O2 in the cytosol. HPOXR, no gene assigned.
- D-Glucose + Nicotinamide adenine dinucleotide phosphate → D-Gluconate + Nicotinamide adenine dinucleotide phosphate - reduced in the cytosol. GLCD, encoded by ABAYE0351.